PWY-8187 in an organism or community that the file does not name
Subsystem of output (mishakula-group/BioEMMA_article), a genome-scale metabolic model of an organism or community that the file does not name. It holds 8 reactions and 4 genes.

- H2O + L-Arginine -> NH3 + Citrulline in the cytosol. L-Arginine iminohydrolase (EC 3.5.3.6), no gene assigned.
- Carbamoylphosphate + Ornithine -> Phosphate + H+ + Citrulline in the cytosol. Carbamoyl-phosphate:L-ornithine carbamoyltransferase (EC 2.1.3.3), encoded by BJKHBEAE_02785 or BJKHBEAE_04276.
- NAD + trans-4-Hydroxy-L-proline -> 2 H+ + NADH + 3-Hydroxy-L-1-pyrroline-5-carboxylate in the cytosol. trans-4-Hydroxy-L-proline:NAD+ 5-oxidoreductase (EC 1.5.1.2), encoded by BJKHBEAE_02453.
- NADP + trans-4-Hydroxy-L-proline -> 2 H+ + NADPH + 3-Hydroxy-L-1-pyrroline-5-carboxylate in the cytosol. trans-4-Hydroxy-L-proline:NADP+ 5-oxidoreductase (EC 1.5.1.2), encoded by BJKHBEAE_02453.
- L-Glutamate5-semialdehyde -> H2O + H+ + 1-Pyrroline-5-carboxylate in the cytosol. L-glutamate 5-semialdehyde dehydratase (spontaneous), no gene assigned.
- 2 H+ + NADH + 1-Pyrroline-5-carboxylate -> NAD + L-Proline in the cytosol. L-Proline:NAD+ 5-oxidoreductase (EC 1.5.1.2), encoded by BJKHBEAE_02453.
- L-Proline + Ubiquinone-8 -> H+ + 1-Pyrroline-5-carboxylate + Ubiquinol-8 in the cytosol. proline oxidase (EC 1.5.5.2), encoded by BJKHBEAE_02453 or BJKHBEAE_03611.
- 2 H+ + NADPH + 1-Pyrroline-5-carboxylate -> NADP + L-Proline in the cytosol. L-Proline:NADP+ 5-oxidoreductase (EC 1.5.1.2), encoded by BJKHBEAE_02453.